Redox Metabolism in an organism or community that the file does not name
Subsystem of SRR9220044.asm1 (Gibbons-Lab/2021_microbiome_course_data), a genome-scale metabolic model of an organism or community that the file does not name. It holds 4 reactions and 5 genes.
The model file names no subsystems; reactions are grouped by the subsystem or pathway that their identifiers have in BiGG, VMH, KEGG or MetaCyc, so a group may be only a fragment of its pathway.

reaction | equation | compartment | EC | gene rule | PMID
Aldehyde dehydrogenase  formaldehyde  NAD | Formaldehyde + H2O + NAD+ => Formate + 2 H+ + NADH | cytosol | 1.2.1.46 | k141_151_20 or k141_33_18 | -
CYTBD2 | 2 H+ [cytosol] + Menaquinol 8 [cytosol] + 0.5 O2 [cytosol] => H2O [cytosol] + 2 H+ [extracellular space] + Menaquinone 8 [cytosol] | several | - | k141_52_16 | -
CMCBTFL | Carboxymycobactin T (R=8 carbon, final carbon is carboxyl group) [cytosol] + Iron (Fe3+) [extracellular space] => Iron(III) chelated carboxymycobactin T (R=8 carbon, final carbon is carboxyl group) [cytosol] | several | - | k141_203_14 and k141_62_28 | -
CMCBTFU | Iron(III) chelated carboxymycobactin T (R=8 carbon, final carbon is carboxyl group) => Carboxymycobactin T (R=8 carbon, final carbon is carboxyl group) + Iron (Fe3+) + H+ | cytosol | - | k141_203_14 and k141_62_28 | -

Genes: k141_151_20, k141_33_18, k141_203_14, k141_62_28, k141_52_16